A KEGG organism pathway
Organism: Stenotrophomonas maltophilia JV3 (Prokaryotes > Bacteria > other Gammaproteobacteria > Stenotrophomonas)
Genes are placed on KEGG's reference pathway by orthology. The organism may not use every step.

Reactions:
L-Selenocysteine => L-Alanine + Hydrogen selenide. L-Selenocysteine + Reduced acceptor <=> Hydrogen selenide + L-Alanine + Acceptor (R03599, EC 4.4.1.16). Catalysed by cysteine desulfurase / selenocysteine lyase: BurJV3_0991.
Hydrogen selenide => Selenophosphoric acid. ATP + Hydrogen selenide + H2O <=> AMP + Selenophosphoric acid + Orthophosphate (R03595, EC 2.7.9.3). Catalysed by selenide, water dikinase: BurJV3_3297.
L-Seryl-tRNA(Sec) + Selenophosphoric acid => L-Selenocysteinyl-tRNA(Sec). L-Seryl-tRNA(Sec) + Selenophosphoric acid <=> L-Selenocysteinyl-tRNA(Sec) + Orthophosphate (R08219, EC 2.9.1.1). Catalysed by L-seryl-tRNA(Ser) seleniumtransferase: BurJV3_3295.
Se-Methyl-L-selenocysteine => Methaneselenol. Se-Methyl-L-selenocysteine + H2O <=> Pyruvate + Ammonia + Methaneselenol (R09366, EC 4.4.1.1). Catalysed by cystathionine gamma-lyase: BurJV3_0509.
L-Selenocysteine => L-Selenocystathionine. O-Phosphorylhomoserine + L-Selenocysteine <=> L-Selenocystathionine + Orthophosphate (R04944, EC 2.5.1.48). Catalysed by cystathionine gamma-synthase: BurJV3_3078.
Selenohomocysteine => L-Selenomethionine. Selenohomocysteine + 5-Methyltetrahydropteroyltri-L-glutamate <=> L-Selenomethionine + Tetrahydropteroyltri-L-glutamate (R09365, EC 2.1.1.13, 2.1.1.14). Catalysed by 5-methyltetrahydrofolate--homocysteine methyltransferase: BurJV3_2626, BurJV3_2627; 5-methyltetrahydropteroyltriglutamate--homocysteine methyltransferase: BurJV3_2084.
L-Selenomethionine => Methaneselenol. L-Selenomethionine + H2O <=> Methaneselenol + Ammonia + 2-Oxobutanoate (R04770, EC 4.4.1.1). Catalysed by cystathionine gamma-lyase: BurJV3_0509.
L-Selenomethionine => Selenomethionyl-tRNA(Met). ATP + L-Selenomethionine + tRNA(Met) <=> AMP + Diphosphate + Selenomethionyl-tRNA(Met) (R04773, EC 6.1.1.10). Catalysed by methionyl-tRNA synthetase: BurJV3_2959.
L-Selenocysteine => L-Selenocystathionine. O-Succinyl-L-homoserine + L-Selenocysteine <=> L-Selenocystathionine + Succinate (R04946, EC 2.5.1.48). Catalysed by cystathionine gamma-synthase: BurJV3_3078.
Selenite => Hydrogen selenide. Hydrogen selenide + 3 NADP+ + 3 H2O <=> Selenite + 3 NADPH + 5 H+ (R03596, EC 1.8.1.9). Catalysed by thioredoxin reductase (NADPH): BurJV3_1991.
Methylselenic acid => Methaneselenol. 2 NADPH + 2 H+ + Methylselenic acid <=> 2 NADP+ + 2 H2O + Methaneselenol (R09372, EC 1.8.1.9). Catalysed by thioredoxin reductase (NADPH): BurJV3_1991.

This pathway is Selenocompound metabolism - Stenotrophomonas maltophilia JV3.
KEGG pathway buj00450
Class: Metabolism > Metabolism of other amino acids
